A KEGG organism pathway
Organism: Veillonella nakazawae (Prokaryotes > Bacteria > other Bacillota > Veillonella)
The steps and any description are KEGG's general ones. This genome's genes are matched to them by orthology.
Only part of this genome's gene assignments is listed here.

## Reaction sequence 1
Step 1: Uroporphyrinogen III => Precorrin 2. 2 S-Adenosyl-L-methionine + Uroporphyrinogen III <=> 2 S-Adenosyl-L-homocysteine + Precorrin 2 (R03194, EC 2.1.1.107). Catalysed by uroporphyrinogen III methyltransferase / synthase: hemD (VEIT17_13920).
Step 2: Precorrin 2 => Sirohydrochlorin. Precorrin 2 + NAD+ <=> Sirohydrochlorin + NADH + H+ (R03947, EC 1.3.1.76). Catalysed by precorrin-2 dehydrogenase: VEIT17_13950.
Step 3: Sirohydrochlorin => Cobalt-sirohydrochlorin. Sirohydrochlorin + Cobalt ion <=> Cobalt-sirohydrochlorin + 2 H+ (R05807, EC 4.99.1.3). Catalysed by sirohydrochlorin cobaltochelatase: cbiK_1 (VEIT17_06990), cbiK_2 (VEIT17_07000), cbiK_3 (VEIT17_07010).
Step 4: Cobalt-sirohydrochlorin => Cobalt-factor III. Cobalt-sirohydrochlorin + S-Adenosyl-L-methionine <=> Cobalt-factor III + S-Adenosyl-L-homocysteine (R05808, EC 2.1.1.151). Catalysed by precorrin-2/cobalt-factor-2 C20-methyltransferase: VEIT17_07020.
Step 5: Cobalt-factor III => Cobalt-precorrin 4. S-Adenosyl-L-methionine + Cobalt-factor III + Reduced acceptor <=> S-Adenosyl-L-homocysteine + Cobalt-precorrin 4 + Acceptor (R11580, EC 2.1.1.272). Catalysed by precorrin-3B C17-methyltransferase / cobalt-factor III methyltransferase: VEIT17_06930.
Step 6: Cobalt-precorrin 4 => Cobalt-precorrin 5A. Cobalt-precorrin 4 + S-Adenosyl-L-methionine <=> Cobalt-precorrin 5A + S-Adenosyl-L-homocysteine (R05810, EC 2.1.1.271). Catalysed by precorrin-4/cobalt-precorrin-4 C11-methyltransferase: cbiF (VEIT17_06910).
Step 7: Cobalt-precorrin 5A => Cobalt-precorrin 5B. Cobalt-precorrin 5A + H2O <=> Cobalt-precorrin 5B + Acetaldehyde (R07772, EC 3.7.1.12). Catalysed by cobalt-precorrin 5A hydrolase: VEIT17_06920.
Step 8: Cobalt-precorrin 5B => Cobalt-precorrin 6. Cobalt-precorrin 5B + S-Adenosyl-L-methionine <=> Cobalt-precorrin 6 + S-Adenosyl-L-homocysteine (R07773, EC 2.1.1.195). Catalysed by cobalt-precorrin-5B (C1)-methyltransferase: VEIT17_06880.
Step 9: Cobalt-precorrin 6 => Cobalt-dihydro-precorrin 6. Cobalt-precorrin 6 + NADH + H+ <=> Cobalt-dihydro-precorrin 6 + NAD+ (R05812, EC 1.3.1.106). Catalysed by precorrin-6A/cobalt-precorrin-6A reductase: VEIT17_06940.
Step 10: Cobalt-dihydro-precorrin 6 => Cobalt-precorrin 7. Cobalt-dihydro-precorrin 6 + S-Adenosyl-L-methionine <=> Cobalt-precorrin 7 + S-Adenosyl-L-homocysteine + CO2 (R07774, EC 2.1.1.196). Catalysed by cobalt-precorrin-6B (C15)-methyltransferase: VEIT17_06900.
Step 11: Cobalt-precorrin 7 => Cobalt-precorrin 8. Cobalt-precorrin 7 + S-Adenosyl-L-methionine <=> Cobalt-precorrin 8 + S-Adenosyl-L-homocysteine (R07775, EC 2.1.1.289). Catalysed by cobalt-precorrin-7 (C5)-methyltransferase: VEIT17_06890.
Step 12: Cobalt-precorrin 8 <=> Cobyrinate (R05814, EC 5.4.99.60). Catalysed by precorrin-8X/cobalt-precorrin-8 methylmutase: VEIT17_06950.
Step 13: Cobyrinate => Cob(II)yrinate a,c diamide. Cobyrinate + 2 L-Glutamine + 2 ATP + 2 H2O <=> Cob(II)yrinate a,c diamide + 2 L-Glutamate + 2 ADP + 2 Orthophosphate (R05815, EC 6.3.5.11). Catalysed by cobyrinic acid a,c-diamide synthase: cbiA (VEIT17_07030).

## Reaction sequence 2
Step 1: Chorismate <=> Isochorismate (R01717, EC 5.4.4.2). Catalysed by menaquinone-specific isochorismate synthase: menF (VEIT17_03680).
Step 2: Isochorismate => 2-Succinyl-5-enolpyruvyl-6-hydroxy-3-cyclohexene-1-carboxylate. Isochorismate + 2-Oxoglutarate <=> 2-Succinyl-5-enolpyruvyl-6-hydroxy-3-cyclohexene-1-carboxylate + CO2 (R08165, EC 2.2.1.9). Catalysed by 2-succinyl-5-enolpyruvyl-6-hydroxy-3-cyclohexene-1-carboxylate synthase: menD (VEIT17_03690).
Step 3: 2-Succinyl-5-enolpyruvyl-6-hydroxy-3-cyclohexene-1-carboxylate => (1R,6R)-6-Hydroxy-2-succinylcyclohexa-2,4-diene-1-carboxylate. 2-Succinyl-5-enolpyruvyl-6-hydroxy-3-cyclohexene-1-carboxylate <=> (1R,6R)-6-Hydroxy-2-succinylcyclohexa-2,4-diene-1-carboxylate + Pyruvate (R08166, EC 4.2.99.20). Catalysed by 2-succinyl-6-hydroxy-2,4-cyclohexadiene-1-carboxylate synthase: VEIT17_03700.
Step 4: (1R,6R)-6-Hydroxy-2-succinylcyclohexa-2,4-diene-1-carboxylate => 2-Succinylbenzoate. 2-Succinylbenzoate + H2O <=> (1R,6R)-6-Hydroxy-2-succinylcyclohexa-2,4-diene-1-carboxylate (R04031, EC 4.2.1.113). Catalysed by o-succinylbenzoate synthase: yhdB (VEIT17_03730).
Step 5: 2-Succinylbenzoate => 2-Succinylbenzoyl-CoA. ATP + 2-Succinylbenzoate + CoA <=> AMP + Diphosphate + 2-Succinylbenzoyl-CoA (R04030, EC 6.2.1.26). Catalysed by o-succinylbenzoate---CoA ligase: menE (VEIT17_03720).
Step 6: 2-Succinylbenzoyl-CoA => 1,4-Dihydroxy-2-naphthoyl-CoA. 2-Succinylbenzoyl-CoA <=> 1,4-Dihydroxy-2-naphthoyl-CoA + H2O (R07263, EC 4.1.3.36). Catalysed by naphthoate synthase: menB (VEIT17_03710).
Step 7: 1,4-Dihydroxy-2-naphthoyl-CoA => 1,4-Dihydroxy-2-naphthoate. 1,4-Dihydroxy-2-naphthoyl-CoA + H2O <=> 1,4-Dihydroxy-2-naphthoate + CoA (R07262, EC 3.1.2.28). Catalysed by 1,4-dihydroxy-2-naphthoyl-CoA hydrolase: VEIT17_03740.
Step 8: 1,4-Dihydroxy-2-naphthoate + all-trans-Polyprenyl diphosphate => Demethylmenaquinol. all-trans-Polyprenyl diphosphate + 1,4-Dihydroxy-2-naphthoate <=> Demethylmenaquinol + Diphosphate + CO2 (R10757, EC 2.5.1.74). Catalysed by 1,4-dihydroxy-2-naphthoate polyprenyltransferase: menA (VEIT17_04050).
Step 9: Demethylmenaquinol => Menaquinol. Demethylmenaquinol + S-Adenosyl-L-methionine <=> Menaquinol + S-Adenosyl-L-homocysteine (R09736, EC 2.1.1.163). Catalysed by demethylmenaquinone methyltransferase / 2-methoxy-6-polyprenyl-1,4-benzoquinol methylase: menG (VEIT17_04510).

## Reaction sequence 3
Step 1: L-Glutamyl-tRNA(Glu) => (S)-4-Amino-5-oxopentanoate. L-Glutamyl-tRNA(Glu) + NADPH + H+ <=> (S)-4-Amino-5-oxopentanoate + tRNA(Glu) + NADP+ (R04109, EC 1.2.1.70). Catalysed by glutamyl-tRNA reductase: hemA (VEIT17_13940).
Step 2: (S)-4-Amino-5-oxopentanoate => 5-Aminolevulinate. 5-Aminolevulinate <=> (S)-4-Amino-5-oxopentanoate (R02272, EC 5.4.3.8). Catalysed by glutamate-1-semialdehyde 2,1-aminomutase: hemL (VEIT17_13900).
Step 3: 5-Aminolevulinate => Porphobilinogen. 2 5-Aminolevulinate <=> Porphobilinogen + 2 H2O (R00036, EC 4.2.1.24). Catalysed by porphobilinogen synthase: VEIT17_13910.
Step 4: Porphobilinogen => Hydroxymethylbilane. 4 Porphobilinogen + H2O <=> Hydroxymethylbilane + 4 Ammonia (R00084, EC 2.5.1.61). Catalysed by hydroxymethylbilane synthase: hemC (VEIT17_13930).
Step 5: Hydroxymethylbilane => Uroporphyrinogen III. Hydroxymethylbilane <=> Uroporphyrinogen III + H2O (R03165, EC 4.2.1.75). Catalysed by uroporphyrinogen III methyltransferase / synthase: hemD.
Step 6: Uroporphyrinogen III => Coproporphyrinogen III. Uroporphyrinogen III <=> Coproporphyrinogen III + 4 CO2 (R03197, EC 4.1.1.37). Catalysed by uroporphyrinogen decarboxylase: hemE (VEIT17_02060).
Step 7: Coproporphyrinogen III => Coproporphyrin III. Coproporphyrinogen III + 3 Oxygen <=> Coproporphyrin III + 3 Hydrogen peroxide (R04178, EC 1.3.3.15). Catalysed by protoporphyrinogen/coproporphyrinogen III oxidase: VEIT17_02080.
Step 8: Coproporphyrin III => Fe-coproporphyrin III. Fe-coproporphyrin III + 2 H+ <=> Coproporphyrin III + Fe2+ (R11329, EC 4.99.1.9). Catalysed by protoporphyrin/coproporphyrin ferrochelatase: hemH (VEIT17_02070).
Step 9: Fe-coproporphyrin III => Heme. Fe-coproporphyrin III + 2 Hydrogen peroxide <=> Heme + 2 CO2 + 4 H2O (R11522, EC 1.3.98.5). Catalysed by hydrogen peroxide-dependent heme synthase: VEIT17_02090.

## Reaction sequence 4
Step 1: UMP <=> UDP. ATP + UMP <=> ADP + UDP (R00158, EC 2.7.4.22). Catalysed by uridylate kinase: pyrH (VEIT17_09690).
Step 2: UDP <=> UTP. ATP + UDP <=> ADP + UTP (R00156, EC 2.7.4.6). Catalysed by nucleoside-diphosphate kinase: VEIT17_09270.
Step 3: UTP => CTP. ATP + UTP + Ammonia <=> ADP + Orthophosphate + CTP (R00571, EC 6.3.4.2). Catalysed by CTP synthase: pyrG (VEIT17_15830). Alternatively: ATP + UTP + L-Glutamine + H2O <=> ADP + Orthophosphate + CTP + L-Glutamate (R00573, EC 6.3.4.2). Catalysed by CTP synthase: pyrG.
Step 4: CTP <=> CDP. ATP + CDP <=> ADP + CTP (R00570, EC 2.7.4.6). Catalysed by nucleoside-diphosphate kinase: VEIT17_09270.

## Reaction sequence 5
Step 1: Pantothenate => D-4'-Phosphopantothenate. ATP + Pantothenate <=> ADP + D-4'-Phosphopantothenate (R03018, EC 2.7.1.33). Catalysed by type III pantothenate kinase: coaX (VEIT17_13090).
Step 2: D-4'-Phosphopantothenate => (R)-4'-Phosphopantothenoyl-L-cysteine. CTP + D-4'-Phosphopantothenate + L-Cysteine <=> CMP + Diphosphate + (R)-4'-Phosphopantothenoyl-L-cysteine (R04231, EC 6.3.2.5). Catalysed by phosphopantothenoylcysteine decarboxylase / phosphopantothenate---cysteine ligase: VEIT17_09840.
Step 3: (R)-4'-Phosphopantothenoyl-L-cysteine => Pantetheine 4'-phosphate. (R)-4'-Phosphopantothenoyl-L-cysteine <=> Pantetheine 4'-phosphate + CO2 (R03269, EC 4.1.1.36). Catalysed by phosphopantothenoylcysteine decarboxylase / phosphopantothenate---cysteine ligase: VEIT17_09840.
Step 4: Pantetheine 4'-phosphate => Dephospho-CoA. ATP + Pantetheine 4'-phosphate <=> Diphosphate + Dephospho-CoA (R03035, EC 2.7.7.3). Catalysed by pantetheine-phosphate adenylyltransferase: coaD (VEIT17_09920).
Step 5: Dephospho-CoA => CoA. ATP + Dephospho-CoA <=> ADP + CoA (R00130, EC 2.7.1.24). Catalysed by dephospho-CoA kinase: coaE (VEIT17_10490).

## Reaction sequence 6
Step 1: Pimeloyl-[acyl-carrier protein] => 8-Amino-7-oxononanoate. Pimeloyl-[acyl-carrier protein] + L-Alanine <=> 8-Amino-7-oxononanoate + Acyl-carrier protein + CO2 (R10124, EC 2.3.1.47). Catalysed by 8-amino-7-oxononanoate synthase: kbl (VEIT17_08290).
Step 2: New starting compound: Pimeloyl-CoA => 8-Amino-7-oxononanoate. Pimeloyl-CoA + L-Alanine <=> 8-Amino-7-oxononanoate + CoA + CO2 (R03210, EC 2.3.1.47). Catalysed by 8-amino-7-oxononanoate synthase: kbl.
Step 3: 8-Amino-7-oxononanoate => 7,8-Diaminononanoate. S-Adenosyl-L-methionine + 8-Amino-7-oxononanoate <=> S-Adenosyl-4-methylthio-2-oxobutanoate + 7,8-Diaminononanoate (R03231, EC 2.6.1.62). Catalysed by adenosylmethionine---8-amino-7-oxononanoate aminotransferase: bioA (VEIT17_02250).
Step 4: 7,8-Diaminononanoate => Dethiobiotin. ATP + 7,8-Diaminononanoate + CO2 <=> ADP + Orthophosphate + Dethiobiotin (R03182, EC 6.3.3.3). Catalysed by dethiobiotin synthetase: bioD (VEIT17_02240).
Step 5: Dethiobiotin => Biotin. Dethiobiotin + Sulfur donor + 2 S-Adenosyl-L-methionine + 2 e- + 2 H+ <=> Biotin + 2 L-Methionine + 2 5'-Deoxyadenosine (R01078, EC 2.8.1.6). Catalysed by biotin synthase: VEIT17_01440, bioB (VEIT17_02030).

## Reaction sequence 7
Step 1: IMP => N6-(1,2-Dicarboxyethyl)-AMP. GTP + IMP + L-Aspartate <=> GDP + Orthophosphate + N6-(1,2-Dicarboxyethyl)-AMP (R01135, EC 6.3.4.4). Catalysed by adenylosuccinate synthase: purA (VEIT17_18190).
Step 2: N6-(1,2-Dicarboxyethyl)-AMP => AMP. N6-(1,2-Dicarboxyethyl)-AMP <=> Fumarate + AMP (R01083, EC 4.3.2.2). Catalysed by adenylosuccinate lyase: purB (VEIT17_18210).
Step 3: AMP => ADP. ATP + AMP <=> 2 ADP (R00127, EC 2.7.4.3). Catalysed by adenylate kinase: VEIT17_14430.
Step 4: ADP => ATP. ATP + NDP <=> ADP + Nucleoside triphosphate (R00331, EC 2.7.4.6). Catalysed by nucleoside-diphosphate kinase: VEIT17_09270.

## Reaction sequence 8
Step 1: Tetrahydrofolate => 5,10-Methylenetetrahydrofolate. 5,10-Methylenetetrahydrofolate + Glycine + H2O <=> Tetrahydrofolate + L-Serine (R00945, EC 2.1.2.1). Catalysed by glycine hydroxymethyltransferase: glyA (VEIT17_07400).
Step 2: 5,10-Methylenetetrahydrofolate <=> 5,10-Methenyltetrahydrofolate. 5,10-Methylenetetrahydrofolate + NADP+ <=> 5,10-Methenyltetrahydrofolate + NADPH (R01220, EC 1.5.1.5). Catalysed by methylenetetrahydrofolate dehydrogenase (NADP+) / methenyltetrahydrofolate cyclohydrolase: folD (VEIT17_14900).
Step 3: 5,10-Methenyltetrahydrofolate <=> 10-Formyltetrahydrofolate. 5,10-Methenyltetrahydrofolate + H2O <=> 10-Formyltetrahydrofolate + H+ (R01655, EC 3.5.4.9). Catalysed by methylenetetrahydrofolate dehydrogenase (NADP+) / methenyltetrahydrofolate cyclohydrolase: folD; methenyltetrahydrofolate cyclohydrolase: VEIT17_05290.
Step 4: 10-Formyltetrahydrofolate => Tetrahydrofolate. Tetrahydrofolate + Formate + ATP <=> ADP + Orthophosphate + 10-Formyltetrahydrofolate (R00943, EC 6.3.4.3). Catalysed by formate--tetrahydrofolate ligase: fhs (VEIT17_05280).

## Reaction sequence 9 (genes listed for only part of it)
Step 1: L-Glutamate => L-Glutamyl-tRNA(Glu). tRNA(Glu) + L-Glutamate + ATP <=> L-Glutamyl-tRNA(Glu) + Diphosphate + AMP (R05578, EC 6.1.1.17, 6.1.1.24). Catalysed by glutamyl-tRNA synthetase: gluQ (VEIT17_07090); nondiscriminating glutamyl-tRNA synthetase: VEIT17_08170.
Step 2: L-Glutamyl-tRNA(Glu) => (S)-4-Amino-5-oxopentanoate. Reaction R04109 (hemA), as in step 1 of reaction sequence 3.
Step 3: (S)-4-Amino-5-oxopentanoate => 5-Aminolevulinate. Reaction R02272 (hemL), as in step 2 of reaction sequence 3.
Step 4: 5-Aminolevulinate => Porphobilinogen. Reaction R00036 (VEIT17_13910), as in step 3 of reaction sequence 3.
Step 5: Porphobilinogen => Hydroxymethylbilane. Reaction R00084 (hemC), as in step 4 of reaction sequence 3.
Step 6: Hydroxymethylbilane => Uroporphyrinogen III. Reaction R03165 (hemD), as in step 5 of reaction sequence 3.
Step 7: Uroporphyrinogen III => Coproporphyrinogen III. Reaction R03197 (hemE), as in step 6 of reaction sequence 3.
Step 8: Coproporphyrinogen III => Protoporphyrinogen IX. Reaction R03220 or R06895.
Step 9: Protoporphyrinogen IX => Protoporphyrin. Protoporphyrinogen IX + 3 Oxygen <=> Protoporphyrin + 3 Hydrogen peroxide (R03222, EC 1.3.3.4). Catalysed by protoporphyrinogen/coproporphyrinogen III oxidase: VEIT17_02080.
Step 10: Protoporphyrin => Heme. Protoporphyrin + Fe2+ <=> Heme + 2 H+ (R00310, EC 4.98.1.1). Catalysed by protoporphyrin/coproporphyrin ferrochelatase: hemH.

## Reaction sequence 10 (genes listed for only part of it)
Step 1: Cob(II)yrinate a,c diamide => Adenosyl cobyrinate a,c diamide. 2 ATP + 2 Cob(II)yrinate a,c diamide + [Reduced NADPH---hemoprotein reductase] <=> 2 Triphosphate + 2 Adenosyl cobyrinate a,c diamide + [Oxidized NADPH---hemoprotein reductase] (R12184, EC 2.5.1.17). Catalysed by cob(I)alamin adenosyltransferase: VEIT17_09260; cob(I)alamin adenosyltransferase: VEIT17_07040, btuR (VEIT17_19060).
Step 2: Adenosyl cobyrinate a,c diamide => Adenosyl cobyrinate hexaamide. Adenosyl cobyrinate a,c diamide + 4 L-Glutamine + 4 ATP + 4 H2O <=> Adenosyl cobyrinate hexaamide + 4 L-Glutamate + 4 Orthophosphate + 4 ADP (R05225, EC 6.3.5.10). Catalysed by adenosylcobyric acid synthase: cobQ (VEIT17_09230).
Step 3: Adenosyl cobyrinate hexaamide => Adenosyl cobinamide. ATP + Adenosyl cobyrinate hexaamide + (R)-1-Aminopropan-2-ol <=> ADP + Orthophosphate + Adenosyl cobinamide (R07302, EC 6.3.1.10). Catalysed by adenosylcobinamide-phosphate synthase: cobD (VEIT17_09220).
Step 4: Adenosyl cobinamide => Adenosyl cobinamide phosphate. Adenosyl cobinamide + ATP <=> Adenosyl cobinamide phosphate + ADP (R05221, EC 2.7.1.156). Catalysed by adenosylcobinamide kinase / adenosylcobinamide-phosphate guanylyltransferase: cobP (VEIT17_09240). Alternatively: Adenosyl cobinamide + GTP <=> Adenosyl cobinamide phosphate + GDP (R06558, EC 2.7.1.156). Catalysed by adenosylcobinamide kinase / adenosylcobinamide-phosphate guanylyltransferase: cobP.
Alternative to steps 3-4: Adenosyl cobyrinate hexaamide => Adenosyl cobinamide phosphate. Adenosyl cobyrinate hexaamide + D-1-Aminopropan-2-ol O-phosphate + ATP <=> Adenosyl cobinamide phosphate + ADP + Orthophosphate (R06529, EC 6.3.1.10). Catalysed by adenosylcobinamide-phosphate synthase: cobD.
Step 5: Adenosyl cobinamide phosphate => Adenosine-GDP-cobinamide. Adenosyl cobinamide phosphate + GTP <=> Adenosine-GDP-cobinamide + Diphosphate (R05222, EC 2.7.7.62). Catalysed by adenosylcobinamide kinase / adenosylcobinamide-phosphate guanylyltransferase: cobP.
Step 6: New starting compound: Dimethylbenzimidazole => N1-(5-Phospho-alpha-D-ribosyl)-5,6-dimethylbenzimidazole. Nicotinate D-ribonucleotide + Dimethylbenzimidazole <=> Nicotinate + N1-(5-Phospho-alpha-D-ribosyl)-5,6-dimethylbenzimidazole + H+ (R04148, EC 2.4.2.21). Catalysed by nicotinate-nucleotide--dimethylbenzimidazole phosphoribosyltransferase: cobT_1 (VEIT17_14250), cobT_2 (VEIT17_14260), cobT_3 (VEIT17_16090), cobT_4 (VEIT17_16230).
Step 7: N1-(5-Phospho-alpha-D-ribosyl)-5,6-dimethylbenzimidazole => alpha-Ribazole. Reaction R04594.
Step 8: Adenosine-GDP-cobinamide + alpha-Ribazole => Cobamide coenzyme. Cobamide coenzyme + GMP <=> Adenosine-GDP-cobinamide + alpha-Ribazole (R05223, EC 2.7.8.26). Catalysed by adenosylcobinamide-GDP ribazoletransferase: cobS (VEIT17_09210).

## Reaction sequence 11 (genes listed for only part of it)
Step 1: GTP => 2,5-Diamino-6-(5-phospho-D-ribosylamino)pyrimidin-4(3H)-one. GTP + 4 H2O <=> Formate + 2,5-Diamino-6-(5-phospho-D-ribosylamino)pyrimidin-4(3H)-one + 2 Orthophosphate (R00425, EC 3.5.4.25). Catalysed by 3,4-dihydroxy 2-butanone 4-phosphate synthase / GTP cyclohydrolase II: ribA (VEIT17_08820).
Step 2: 2,5-Diamino-6-(5-phospho-D-ribosylamino)pyrimidin-4(3H)-one => 5-Amino-6-(5'-phosphoribosylamino)uracil. 2,5-Diamino-6-(5-phospho-D-ribosylamino)pyrimidin-4(3H)-one + H2O <=> 5-Amino-6-(5'-phosphoribosylamino)uracil + Ammonia (R03459, EC 3.5.4.26). Catalysed by diaminohydroxyphosphoribosylaminopyrimidine deaminase / 5-amino-6-(5-phosphoribosylamino)uracil reductase: ribD (VEIT17_08800).
Step 3: 5-Amino-6-(5'-phosphoribosylamino)uracil => 5-Amino-6-(5'-phospho-D-ribitylamino)uracil. 5-Amino-6-(5'-phospho-D-ribitylamino)uracil + NADP+ <=> 5-Amino-6-(5'-phosphoribosylamino)uracil + NADPH + H+ (R03458, EC 1.1.1.193). Catalysed by diaminohydroxyphosphoribosylaminopyrimidine deaminase / 5-amino-6-(5-phosphoribosylamino)uracil reductase: ribD.
Step 4: 5-Amino-6-(5'-phospho-D-ribitylamino)uracil => 5-Amino-6-(1-D-ribitylamino)uracil. Reaction R07280.
Step 5: New starting compound: D-Ribulose 5-phosphate => L-3,4-Dihydroxybutan-2-one 4-phosphate. D-Ribulose 5-phosphate <=> L-3,4-Dihydroxybutan-2-one 4-phosphate + Formate (R07281, EC 4.1.99.12). Catalysed by 3,4-dihydroxy 2-butanone 4-phosphate synthase / GTP cyclohydrolase II: ribA.
Step 6: 5-Amino-6-(1-D-ribitylamino)uracil + L-3,4-Dihydroxybutan-2-one 4-phosphate => 6,7-Dimethyl-8-(D-ribityl)lumazine. 5-Amino-6-(1-D-ribitylamino)uracil + L-3,4-Dihydroxybutan-2-one 4-phosphate <=> 6,7-Dimethyl-8-(D-ribityl)lumazine + 2 H2O + Orthophosphate (R04457, EC 2.5.1.78). Catalysed by 6,7-dimethyl-8-ribityllumazine synthase: ribH (VEIT17_08830).
Step 7: 6,7-Dimethyl-8-(D-ribityl)lumazine => Riboflavin. 2 6,7-Dimethyl-8-(D-ribityl)lumazine <=> Riboflavin + 5-Amino-6-(1-D-ribitylamino)uracil (R00066, EC 2.5.1.9). Catalysed by riboflavin synthase: ribB (VEIT17_08810).
Step 8: Riboflavin => FMN. ATP + Riboflavin <=> ADP + FMN (R00549, EC 2.7.1.26). Catalysed by riboflavin kinase / FMN adenylyltransferase: ribC (VEIT17_10380).
Step 9: FMN => FAD. ATP + FMN <=> Diphosphate + FAD (R00161, EC 2.7.7.2). Catalysed by riboflavin kinase / FMN adenylyltransferase: ribC.

## Reaction sequence 12 (genes listed for only part of it)
Step 1: Uroporphyrinogen III => Precorrin 2. Reaction R03194 (hemD), as in step 1 of reaction sequence 1.
Step 2: Precorrin 2 => Precorrin 3A. S-Adenosyl-L-methionine + Precorrin 2 <=> S-Adenosyl-L-homocysteine + Precorrin 3A + H+ (R03948, EC 2.1.1.130). Catalysed by precorrin-2/cobalt-factor-2 C20-methyltransferase: VEIT17_07020.
Step 3: Precorrin 3A => Precorrin 3B. Reaction R05217.
Step 4: Precorrin 3B => Precorrin 4. S-Adenosyl-L-methionine + Precorrin 3B <=> S-Adenosyl-L-homocysteine + Precorrin 4 (R05180, EC 2.1.1.131). Catalysed by precorrin-3B C17-methyltransferase / cobalt-factor III methyltransferase: VEIT17_06930.
Step 5: Precorrin 4 => Precorrin 5. S-Adenosyl-L-methionine + Precorrin 4 <=> S-Adenosyl-L-homocysteine + Precorrin 5 (R05181, EC 2.1.1.133). Catalysed by precorrin-4/cobalt-precorrin-4 C11-methyltransferase: cbiF.
Step 6: Precorrin 5 => Precorrin 6X. Reaction R05219.
Step 7: Precorrin 6X => Precorrin 6Y. Precorrin 6Y + NADP+ <=> Precorrin 6X + NADPH + H+ (R05150, EC 1.3.1.54). Catalysed by precorrin-6A/cobalt-precorrin-6A reductase: VEIT17_06940.
Step 8: Precorrin 6Y => Precorrin 8X. Reaction R05149.
Step 9: Precorrin 8X <=> Hydrogenobyrinate (R05177, EC 5.4.99.61). Catalysed by precorrin-8X/cobalt-precorrin-8 methylmutase: VEIT17_06950.
Step 10: Hydrogenobyrinate => Hydrogenobyrinate a,c diamide. Hydrogenobyrinate + 2 L-Glutamine + 2 ATP + 2 H2O <=> Hydrogenobyrinate a,c diamide + 2 Orthophosphate + 2 L-Glutamate + 2 ADP (R05224, EC 6.3.5.9). Catalysed by cobyrinic acid a,c-diamide synthase: cbiA.
Step 11: Hydrogenobyrinate a,c diamide => Cob(II)yrinate a,c diamide. Hydrogenobyrinate a,c diamide + Cobalt ion + ATP + H2O <=> Cob(II)yrinate a,c diamide + Orthophosphate + ADP + H+ (R05227, EC 6.6.1.2). Catalysed by cobaltochelatase CobN: VEIT17_00640.

## Reaction sequence 13 (genes listed for only part of it)
Step 1: GTP => 2,5-Diamino-6-(5-phospho-D-ribosylamino)pyrimidin-4(3H)-one. Reaction R00425 (ribA), as in step 1 of reaction sequence 11.
Step 2: 2,5-Diamino-6-(5-phospho-D-ribosylamino)pyrimidin-4(3H)-one => Dihydroneopterin phosphate. Reaction R11072.
Step 3: Dihydroneopterin phosphate => 7,8-Dihydroneopterin. Reaction R04621.
Step 4: 7,8-Dihydroneopterin => 6-(Hydroxymethyl)-7,8-dihydropterin. 7,8-Dihydroneopterin <=> Glycolaldehyde + 6-(Hydroxymethyl)-7,8-dihydropterin (R03504, EC 4.1.2.25). Catalysed by 7,8-dihydroneopterin aldolase/epimerase/oxygenase: folB (VEIT17_13220).
Step 5: 6-(Hydroxymethyl)-7,8-dihydropterin => 6-Hydroxymethyl-7,8-dihydropterin diphosphate. ATP + 6-(Hydroxymethyl)-7,8-dihydropterin <=> AMP + 6-Hydroxymethyl-7,8-dihydropterin diphosphate (R03503, EC 2.7.6.3). Catalysed by 2-amino-4-hydroxy-6-hydroxymethyldihydropteridine diphosphokinase: folK (VEIT17_13210).
Step 6: From the product of step 4: 6-(Hydroxymethyl)-7,8-dihydropterin => Dihydropteroate. 6-(Hydroxymethyl)-7,8-dihydropterin + 4-Aminobenzoate <=> Dihydropteroate + H2O (R03066, EC 2.5.1.15). Catalysed by dihydropteroate synthase: sul (VEIT17_13230).
Step 7: From the product of step 5: 6-Hydroxymethyl-7,8-dihydropterin diphosphate => Dihydropteroate. 6-Hydroxymethyl-7,8-dihydropterin diphosphate + 4-Aminobenzoate <=> Diphosphate + Dihydropteroate (R03067, EC 2.5.1.15). Catalysed by dihydropteroate synthase: sul.
Step 8: Dihydropteroate => Dihydrofolate. ATP + Dihydropteroate + L-Glutamate <=> ADP + Orthophosphate + Dihydrofolate (R02237, EC 6.3.2.12, 6.3.2.17). Catalysed by dihydrofolate synthase / folylpolyglutamate synthase: folC (VEIT17_05670).
Step 9: Dihydrofolate <=> Tetrahydrofolate. Tetrahydrofolate + NAD+ <=> Dihydrofolate + NADH + H+ (R00936, EC 1.5.1.3). Catalysed by dihydrofolate reductase: dfrA (VEIT17_13620). Alternatively: Tetrahydrofolate + NADP+ <=> Dihydrofolate + NADPH + H+ (R00939, EC 1.5.1.3). Catalysed by dihydrofolate reductase: dfrA.

## Reaction sequence 14
Step 1: L-Glutamine => Carbamoyl phosphate. 2 ATP + L-Glutamine + HCO3- + H2O <=> 2 ADP + Orthophosphate + L-Glutamate + Carbamoyl phosphate (R00575, EC 6.3.5.5). Catalysed by carbamoyl-phosphate synthase large subunit: carB (VEIT17_12520); carbamoyl-phosphate synthase small subunit: carA (VEIT17_12530).
Step 2: Carbamoyl phosphate => N-Carbamoyl-L-aspartate. Carbamoyl phosphate + L-Aspartate <=> Orthophosphate + N-Carbamoyl-L-aspartate (R01397, EC 2.1.3.2). Catalysed by aspartate carbamoyltransferase catalytic subunit: pyrB (VEIT17_12550).
Step 3: N-Carbamoyl-L-aspartate => (S)-Dihydroorotate. (S)-Dihydroorotate + H2O <=> N-Carbamoyl-L-aspartate (R01993, EC 3.5.2.3). Catalysed by dihydroorotase: pyrC (VEIT17_12540).
Step 4: (S)-Dihydroorotate => Orotate. (S)-Dihydroorotate + NAD+ <=> Orotate + H+ + NADH (R01869, EC 1.3.1.14). Catalysed by dihydroorotate dehydrogenase electron transfer subunit: pyrK (VEIT17_12510); dihydroorotate dehydrogenase (NAD+) catalytic subunit: pyrD (VEIT17_12500).
Step 5: Orotate + 5-Phospho-alpha-D-ribose 1-diphosphate => Orotidine 5'-phosphate. Orotidine 5'-phosphate + Diphosphate <=> Orotate + 5-Phospho-alpha-D-ribose 1-diphosphate (R01870, EC 2.4.2.10). Catalysed by orotate phosphoribosyltransferase: VEIT17_03980.
Step 6: Orotidine 5'-phosphate => UMP. Orotidine 5'-phosphate <=> UMP + CO2 (R00965, EC 4.1.1.23). Catalysed by orotidine-5'-phosphate decarboxylase: pyrF (VEIT17_03990).

## Reaction sequence 15 (genes listed for only part of it)
Step 1: Malonyl-[acyl-carrier protein] => Malonyl-[acp] methyl ester. Reaction R09543.
Step 2: Malonyl-[acp] methyl ester => 3-Ketoglutaryl-[acp] methyl ester. Malonyl-[acp] methyl ester + Malonyl-[acyl-carrier protein] <=> 3-Ketoglutaryl-[acp] methyl ester + CO2 + Acyl-carrier protein (R10115, EC 2.3.1.179). Catalysed by 3-oxoacyl-[acyl-carrier-protein] synthase II: VEIT17_11160.
Step 3: 3-Ketoglutaryl-[acp] methyl ester => 3-Hydroxyglutaryl-[acp] methyl ester. 3-Ketoglutaryl-[acp] methyl ester + NADPH + H+ <=> 3-Hydroxyglutaryl-[acp] methyl ester + NADP+ (R10116, EC 1.1.1.100). Catalysed by 3-oxoacyl-[acyl-carrier protein] reductase: fabG (VEIT17_11190).
Step 4: 3-Hydroxyglutaryl-[acp] methyl ester => Enoylglutaryl-[acp] methyl ester. 3-Hydroxyglutaryl-[acp] methyl ester <=> Enoylglutaryl-[acp] methyl ester + H2O (R10117, EC 4.2.1.59). Catalysed by 3-hydroxyacyl-[acyl-carrier-protein] dehydratase: fabZ (VEIT17_12820).
Step 5: Enoylglutaryl-[acp] methyl ester => Glutaryl-[acp] methyl ester. Reaction R10118.
Step 6: Glutaryl-[acp] methyl ester => 3-Ketopimeloyl-[acp] methyl ester. Glutaryl-[acp] methyl ester + Malonyl-[acyl-carrier protein] <=> 3-Ketopimeloyl-[acp] methyl ester + CO2 + Acyl-carrier protein (R10119, EC 2.3.1.179). Catalysed by 3-oxoacyl-[acyl-carrier-protein] synthase II: VEIT17_11160.
Step 7: 3-Ketopimeloyl-[acp] methyl ester => 3-Hydroxypimeloyl-[acp] methyl ester. 3-Ketopimeloyl-[acp] methyl ester + NADPH + H+ <=> 3-Hydroxypimeloyl-[acp] methyl ester + NADP+ (R10120, EC 1.1.1.100). Catalysed by 3-oxoacyl-[acyl-carrier protein] reductase: fabG.
Step 8: 3-Hydroxypimeloyl-[acp] methyl ester => Enoylpimeloyl-[acp] methyl ester. 3-Hydroxypimeloyl-[acp] methyl ester <=> Enoylpimeloyl-[acp] methyl ester + H2O (R10121, EC 4.2.1.59). Catalysed by 3-hydroxyacyl-[acyl-carrier-protein] dehydratase: fabZ.
Step 9: Enoylpimeloyl-[acp] methyl ester => Pimeloyl-[acyl-carrier protein] methyl ester. Reaction R10122.
Step 10: Pimeloyl-[acyl-carrier protein] methyl ester => Pimeloyl-[acyl-carrier protein]. Reaction R09725.

## Reaction sequence 16 (genes listed for only part of it)
Step 1: GTP => (8S)-3',8-Cyclo-7,8-dihydroguanosine 5'-triphosphate. GTP + S-Adenosyl-L-methionine + Reduced acceptor <=> (8S)-3',8-Cyclo-7,8-dihydroguanosine 5'-triphosphate + 5'-Deoxyadenosine + L-Methionine + Acceptor (R09394, EC 4.1.99.22). Catalysed by GTP 3',8-cyclase: moaA (VEIT17_05320).
Step 2: (8S)-3',8-Cyclo-7,8-dihydroguanosine 5'-triphosphate => Precursor Z. (8S)-3',8-Cyclo-7,8-dihydroguanosine 5'-triphosphate + H2O <=> Precursor Z + Diphosphate (R11372, EC 4.6.1.17). Catalysed by cyclic pyranopterin monophosphate synthase: VEIT17_04870.
Step 3: Precursor Z => Molybdopterin. Reaction R09395.
Step 4: Molybdopterin => Adenylated molybdopterin. ATP + Molybdopterin <=> Diphosphate + Adenylated molybdopterin (R09726, EC 2.7.7.75). Catalysed by molybdopterin adenylyltransferase: moaB (VEIT17_13430).
Step 5: Adenylated molybdopterin => Molybdoenzyme molybdenum cofactor. Adenylated molybdopterin + Molybdate <=> Molybdoenzyme molybdenum cofactor + AMP + H2O (R09735, EC 2.10.1.1). Catalysed by molybdopterin molybdotransferase: moeA (VEIT17_05190).

## Further reactions
L-Tyrosine => Iminoglycine. L-Tyrosine + S-Adenosyl-L-methionine + Reduced acceptor <=> Iminoglycine + 4-Cresol + 5'-Deoxyadenosine + L-Methionine + Acceptor (R10246, EC 4.1.99.19). Catalysed by 2-iminoacetate synthase: thiH (VEIT17_06100).
4-Amino-2-methyl-5-(phosphooxymethyl)pyrimidine => 4-Amino-5-hydroxymethyl-2-methylpyrimidine diphosphate. ATP + 4-Amino-2-methyl-5-(phosphooxymethyl)pyrimidine <=> ADP + 4-Amino-5-hydroxymethyl-2-methylpyrimidine diphosphate (R04509, EC 2.7.4.7). Catalysed by hydroxymethylpyrimidine/phosphomethylpyrimidine kinase: thiD (VEIT17_03100).
Thiamin monophosphate => Thiamin diphosphate. ATP + Thiamin monophosphate <=> ADP + Thiamin diphosphate (R00617, EC 2.7.4.16). Catalysed by thiamine-monophosphate kinase: thiL (VEIT17_07920).
2-Methoxy-6-all-trans-polyprenyl-1,4-benzoquinol => 5-Methoxy-2-methyl-3-(all-trans-polyprenyl)benzene-1,4-diol. S-Adenosyl-L-methionine + 2-Methoxy-6-all-trans-polyprenyl-1,4-benzoquinol <=> S-Adenosyl-L-homocysteine + 5-Methoxy-2-methyl-3-(all-trans-polyprenyl)benzene-1,4-diol (R09737, EC 2.1.1.201). Catalysed by demethylmenaquinone methyltransferase / 2-methoxy-6-polyprenyl-1,4-benzoquinol methylase: menG.
Nicotinate D-ribonucleotide => Deamino-NAD+. ATP + Nicotinate D-ribonucleotide <=> Diphosphate + Deamino-NAD+ (R03005, EC 2.7.7.18). Catalysed by nicotinate-nucleotide adenylyltransferase: nadD (VEIT17_10130).
Deamino-NAD+ => NAD+. ATP + Deamino-NAD+ + Ammonia <=> AMP + Diphosphate + NAD+ (R00189, EC 6.3.1.5). Catalysed by NAD+ synthase: nadE (VEIT17_02680).
D-Glucose 1-phosphate => UDP-glucose. UTP + D-Glucose 1-phosphate <=> Diphosphate + UDP-glucose (R00289, EC 2.7.7.9). Catalysed by UTP--glucose-1-phosphate uridylyltransferase: gtaB (VEIT17_11710).
UDP-glucose => UDP-glucuronate. UDP-glucose + H2O + 2 NAD+ <=> UDP-glucuronate + 2 NADH + 2 H+ (R00286, EC 1.1.1.22). Catalysed by UDPglucose 6-dehydrogenase: VEIT17_11350.
Pimelate => Pimeloyl-CoA. ATP + Pimelate + CoA <=> AMP + Diphosphate + Pimeloyl-CoA (R03209, EC 6.2.1.14). Catalysed by 6-carboxyhexanoate--CoA ligase: bioW (VEIT17_08280).
(2R)-3-Sulfolactate => 3-Sulfopyruvate. (2R)-3-Sulfolactate + NAD+ <=> 3-Sulfopyruvate + NADH + H+ (R07136, EC 1.1.1.337). Catalysed by L-2-hydroxycarboxylate dehydrogenase (NAD+): VEIT17_15940.
L-Valine <=> 3-Methyl-2-oxobutanoic acid. L-Valine + 2-Oxoglutarate <=> 3-Methyl-2-oxobutanoic acid + L-Glutamate (R01214, EC 2.6.1.42). Catalysed by branched-chain amino acid aminotransferase: ilvE (VEIT17_10840).
3-Aminopropanal => beta-Alanine. 3-Aminopropanal + NAD+ + H2O <=> beta-Alanine + NADH + H+ (R00904, EC 1.2.1.3). Catalysed by aldehyde dehydrogenase (NAD+): VEIT17_13600.
8-Amino-7-(carboxyamino)nonanoate => Dethiobiotin. 8-Amino-7-(carboxyamino)nonanoate + ATP <=> Dethiobiotin + ADP + Orthophosphate (R12934, EC 6.3.3.3). Catalysed by dethiobiotin synthetase: bioD.
GTP => 7,8-Dihydroneopterin 3'-triphosphate. GTP + H2O <=> 7,8-Dihydroneopterin 3'-triphosphate + Formate (R00424, EC 3.5.4.16). Catalysed by GTP cyclohydrolase IA: folE_1 (VEIT17_06320), folE_2 (VEIT17_13240).
7,8-Dihydroneopterin 3'-triphosphate => 6-Pyruvoyltetrahydropterin. 7,8-Dihydroneopterin 3'-triphosphate <=> 6-Pyruvoyltetrahydropterin + Triphosphate (R04286, EC 4.2.3.12). Catalysed by 6-pyruvoyltetrahydropterin/6-carboxytetrahydropterin synthase: VEIT17_06300.
NAD+ => NADP+. ATP + NAD+ <=> ADP + NADP+ (R00104, EC 2.7.1.23). Catalysed by NAD+ kinase: VEIT17_09050.
Dihydrofolate <=> Folate. Dihydrofolate + NAD+ <=> Folate + NADH + H+ (R02235, EC 1.5.1.3). Catalysed by dihydrofolate reductase: dfrA.
Folate => Tetrahydrofolate. Tetrahydrofolate + 2 NAD+ <=> Folate + 2 NADH + 2 H+ (R00937, EC 1.5.1.3). Catalysed by dihydrofolate reductase: dfrA.
Tetrahydrofolate <=> THF-L-glutamate. ATP + Tetrahydrofolate + L-Glutamate <=> ADP + Orthophosphate + THF-L-glutamate (R00942, EC 6.3.2.17). Catalysed by dihydrofolate synthase / folylpolyglutamate synthase: folC.
Folate => Tetrahydrofolate. Tetrahydrofolate + 2 NADP+ <=> Folate + 2 NADPH + 2 H+ (R00940, EC 1.5.1.3). Catalysed by dihydrofolate reductase: dfrA.
Dihydrofolate <=> Folate. Dihydrofolate + NADP+ <=> Folate + NADPH + H+ (R02236, EC 1.5.1.3). Catalysed by dihydrofolate reductase: dfrA.
UDP-glucuronate <=> UDP-D-galacturonate (R01385, EC 5.1.3.6). Catalysed by UDP-glucuronate 4-epimerase: VEIT17_11360.
4-Amino-5-hydroxymethyl-2-methylpyrimidine => 4-Amino-2-methyl-5-(phosphooxymethyl)pyrimidine. ATP + 4-Amino-5-hydroxymethyl-2-methylpyrimidine <=> ADP + 4-Amino-2-methyl-5-(phosphooxymethyl)pyrimidine (R03471, EC 2.7.1.49). Catalysed by hydroxymethylpyrimidine/phosphomethylpyrimidine kinase: thiD.
5-(2-Hydroxyethyl)-4-methylthiazole => 4-Methyl-5-(2-phosphooxyethyl)thiazole. ATP + 5-(2-Hydroxyethyl)-4-methylthiazole <=> ADP + 4-Methyl-5-(2-phosphooxyethyl)thiazole (R04448, EC 2.7.1.50). Catalysed by hydroxyethylthiazole kinase: VEIT17_03110.
Pyridoxal <=> Pyridoxal phosphate. ATP + Pyridoxal <=> ADP + Pyridoxal phosphate (R00174, EC 2.7.1.35). Catalysed by pyridoxine kinase: VEIT17_13340.
L-Methionine => S-Adenosyl-L-methionine. Orthophosphate + Diphosphate + S-Adenosyl-L-methionine <=> ATP + L-Methionine + H2O (R00177, EC 2.5.1.6). Catalysed by S-adenosylmethionine synthetase: metK (VEIT17_09830).
Nicotinamide => Nicotinate. Nicotinamide + H2O <=> Nicotinate + Ammonia (R01268, EC 3.5.1.19). Catalysed by nicotinamidase/pyrazinamidase: VEIT17_17890.
Nicotinate => Nicotinate D-ribonucleotide. Nicotinate D-ribonucleotide + Diphosphate + ADP + Orthophosphate <=> Nicotinate + 5-Phospho-alpha-D-ribose 1-diphosphate + ATP + H2O + H+ (R01724, EC 6.3.4.21). Catalysed by nicotinate phosphoribosyltransferase: VEIT17_02670.
Cob(I)alamin => Cobamide coenzyme. ATP + Cob(I)alamin <=> Triphosphate + Cobamide coenzyme (R01492, EC 2.5.1.17). Catalysed by cob(I)alamin adenosyltransferase: VEIT17_09260; cob(I)alamin adenosyltransferase: VEIT17_07040, btuR.
Pyridoxine <=> Pyridoxine phosphate. ATP + Pyridoxine <=> ADP + Pyridoxine phosphate (R01909, EC 2.7.1.35). Catalysed by pyridoxine kinase: VEIT17_13340.
7,8-Dihydrobiopterin => Tetrahydrobiopterin. Tetrahydrobiopterin + NADP+ <=> 7,8-Dihydrobiopterin + NADPH + H+ (R11765, EC 1.5.1.3). Catalysed by dihydrofolate reductase: dfrA.
THF-polyglutamate <=> THF-polyglutamate. ATP + THF-polyglutamate(n) + L-Glutamate <=> ADP + Orthophosphate + THF-polyglutamate(n+1) (R04241, EC 6.3.2.17). Catalysed by dihydrofolate synthase / folylpolyglutamate synthase: folC.

The pathway described above: Biosynthesis of cofactors - Veillonella nakazawae
KEGG pathway vnk01240
Class: Pathway map

## Modules complete in this genome
Adenine ribonucleotide biosynthesis, IMP => ADP,ATP (M00049)
Pyrimidine ribonucleotide biosynthesis, UMP => UDP/UTP,CDP/CTP (M00052)
C1-unit interconversion, prokaryotes (M00140)
Menaquinone biosynthesis, chorismate (+ polyprenyl-PP) => menaquinol (M00116)
Coenzyme A biosynthesis, pantothenate => CoA (M00120)
Biotin biosynthesis, pimeloyl-ACP/CoA => biotin (M00123)
Biotin biosynthesis, BioW pathway, pimelate => pimeloyl-CoA => biotin (M00577)
Heme biosynthesis, bacteria, glutamyl-tRNA => coproporphyrin III => heme (M00926)
Cobalamin biosynthesis, anaerobic, uroporphyrinogen III => sirohydrochlorin => cobyrinate a,c-diamide (M00924)
